Cardiolipin Biosynthesis CL(16:0/16:0/23:0/23:0) (SMP0223473)

Organism: Homo sapiens
Category: Metabolic

Reactions among these elements:
1. Dihydroxyacetone phosphate + NADH => Glycerol 3-phosphate + NAD; enzyme: Glycerol-3-phosphate dehydrogenase [NAD(+)], cytoplasmic (GPD1)

Proteins:
Glycerol-3-phosphate dehydrogenase [NAD(+)], cytoplasmic (GPD1, P21695); 1-Acyl-sn-glycerol-3-phosphate acyltransferase epsilon (AGPAT5, Q9NUQ2); Phosphatidate cytidylyltransferase 2 (CDS2, O95674); CDP-diacylglycerol--glycerol-3-phosphate 3-phosphatidyltransferase, mitochondrial (PGS1, Q32NB8); Phosphatidylglycerophosphatase and protein-tyrosine phosphatase 1 (PTPMT1, Q8WUK0); Cardiolipin synthase (CRLS1, Q9UJA2); Glycerol-3-phosphate acyltransferase

Genes in the diagram:
GPAM

Metabolites:
CDP-DG(14:0/14:0); CDP-DG(16:0/14:0); Coenzyme A; Cytidine monophosphate; Cytidine triphosphate; Dihydroxyacetone phosphate; Glycerol 3-phosphate; Hydrogen Ion; LysoPA(16:0/0:0); NAD; NADH; Oleoyl-CoA; PA(16:0/14:0); PG(16:0/16:0); PGP(16:0/14:0); Phosphate; Pyrophosphate; Tetradecanoyl-CoA ; Water

Summary:
Cardiolipin (CL) is an important component of the inner mitochondrial membrane where it constitutes about 20% of the total lipid composition. It is essential for the optimal function of numerous enzymes that are involved in mitochondrial energy metabolism (Wikipedia). Cardiolipin biosynthesis occurs mainly in the mitochondria, but there also exists an alternative synthesis route for CDP-diacylglycerol that takes place in the endoplasmic reticulum. This second route may supplement this pathway. All membrane-localized enzymes are coloured dark green in the image. First, dihydroxyacetone phosphate (or glycerone phosphate) from glycolysis is used by the cytosolic enzyme glycerol-3-phosphate dehydrogenase [NAD(+)] to synthesize sn-glycerol 3-phosphate. Second, the mitochondrial outer membrane enzyme glycerol-3-phosphate acyltransferase esterifies an acyl-group to the sn-1 position of sn-glycerol 3-phosphate to form 1-acyl-sn-glycerol 3-phosphate (lysophosphatidic acid or LPA). Third, the enzyme 1-acyl-sn-glycerol-3-phosphate acyltransferase converts LPA into phosphatidic acid (PA or 1,2-diacyl-sn-glycerol 3-phosphate) by esterifying an acyl-group to the sn-2 position of the glycerol backbone. PA is then transferred to the inner mitochondrial membrane to continue cardiolipin synthesis. Fourth, magnesium-dependent phosphatidate cytidylyltransferase catalyzes the conversion of PA into CDP-diacylglycerol. Fifth, CDP-diacylglycerol--glycerol-3-phosphate 3-phosphatidyltransferase synthesizes phosphatidylglycerophosphate (PGP). Sixth, phosphatidylglycerophosphatase and protein-tyrosine phosphatase dephosphorylates PGP to form phosphatidylglycerol (PG). Last, cardiolipin synthase catalyzes the synthesis of cardiolipin by transferring a phosphatidyl group from a second CDP-diacylglycerol to PG. It requires a divalent metal cation cofactor.

References:
PMID 16678169, PMID 21173190, PMID 22409430, PMID 16460752, PMID 24549054, PMID 7772607, PMID 14702039, PMID 17974005